P. pastoris model iMT1026 v3 (27410/group-assignment-2021-group-8-malonic-acid-in-k-phaffii): Transport, Peroxisomal
Organism: Komagataella phaffii GS115
65 reactions and 4 genes.

1. 3-(4-hydroxyphenyl)pyruvate peroxisomal transport via proton symport (34HPPt2p)
   H+ [cytosol] + 3-(4-Hydroxyphenyl)pyruvate [cytosol] ⇌ H+ [peroxisome] + 3-(4-Hydroxyphenyl)pyruvate [peroxisome]

2. 4-hydroxy-2-oxoglutarate peroxisomal transport via diffusion (4H2OGLTtp)
   4-Hydroxy-2-oxoglutarate [cytosol] ⇌ 4-Hydroxy-2-oxoglutarate [peroxisome]

3. acetylcarnitine transport out of peroxisome (ACRNtp)
   O-Acetylcarnitine [peroxisome] → O-Acetylcarnitine [cytosol]

4. acetate transport, peroxisomal (ACtp)
   Acetate [cytosol] ⇌ Acetate [peroxisome]

5. AKG transporter, peroxisome (AKGtp)
   2-Oxoglutarate [cytosol] ⇌ 2-Oxoglutarate [peroxisome]

6. alpha-ketoglutarate/malate transporter into peroxisomes (AKGMALtp)
   2-Oxoglutarate [cytosol] + L-Malate [peroxisome] ⇌ L-Malate [cytosol] + 2-Oxoglutarate [peroxisome]

7. citrate/malate antiport into peroxisome (CITtap)
   L-Malate [cytosol] + Citrate [peroxisome] ⇌ L-Malate [peroxisome] + Citrate [cytosol]

8. citrate/isocitrate antiport into peroxisome (CITtcp)
   Isocitrate [peroxisome] + Citrate [cytosol] ⇌ Isocitrate [cytosol] + Citrate [peroxisome]

9. Citrate transport into peroxisomes via diffusion (CITtp)
   Citrate [cytosol] ⇌ Citrate [peroxisome]

10. malate/oxaloacetate shuttle (MALOAAtp)
   Oxaloacetate [cytosol] + L-Malate [peroxisome] ⇌ L-Malate [cytosol] + Oxaloacetate [peroxisome]

11. CO2 peroxisomal transport (CO2tp)
   CO2 [cytosol] ⇌ CO2 [peroxisome]

12. carnitine transport into peroxsiome (CRNtp)
   Carnitine [cytosol] → Carnitine [peroxisome]

13. acetylcarnitine/carnitine mitochondrial shuttle (CRNCAR8tp)
   Carnitine [cytosol] + O-Octanoylcarnitine [peroxisome] ⇌ Carnitine [peroxisome] + O-Octanoylcarnitine [cytosol]

14. cystathione peroxisomal transport (CYSTtp)
   L-Cystathionine [cytosol] ⇌ L-Cystathionine [peroxisome]

15. L-erythro-4-hydroxyglutamate peroxisomal transport via diffusion (E4HGLUtp)
   L-erythro-4-Hydroxyglutamate [cytosol] ⇌ L-erythro-4-Hydroxyglutamate [peroxisome]

16. fatty acid peroxisomal transport (FA100tp)
   Decanoate [cytosol] → Decanoate [peroxisome]

17. fatty acid peroxisomal transport (FA120tp)
   Dodecanoate [cytosol] → Dodecanoate [peroxisome]

18. fatty acid peroxisomal transport (FA80tp)
   octanoate [cytosol] → octanoate [peroxisome]

19. glyoxylate transport, peroxisomal (GLXtp)
   Glyoxylate [cytosol] ⇌ Glyoxylate [peroxisome]

20. Homocysteine peroxisomal transport via proton symport (HCYSt2p)
   H+ [cytosol] + L-Homocysteine [cytosol] ⇌ H+ [peroxisome] + L-Homocysteine [peroxisome]

21. NMN peroxisomal transport via proton symport (NMNt2p)
   H+ [cytosol] + Nicotinamide D-ribonucleotide [cytosol] ⇌ H+ [peroxisome] + Nicotinamide D-ribonucleotide [peroxisome]

22. phosphate peroxisomal transport via proton symport (PIt2p)
   H+ [cytosol] + Phosphate [cytosol] ⇌ H+ [peroxisome] + Phosphate [peroxisome]

23. pyruvate peroxisomal transport via proton symport (PYRt2p)
   H+ [cytosol] + Pyruvate [cytosol] ⇌ H+ [peroxisome] + Pyruvate [peroxisome]

24. tyrosine mitochondrial transport via proton symport (TYRt2m)
   H+ [cytosol] + L-Tyrosine [cytosol] ⇌ H+ [peroxisome] + L-Tyrosine [peroxisome]

25. fatty acid peroxisomal transport via ABC system (FA141COAabcp)
   H2O [cytosol] + ATP [cytosol] + Tetradecenoyl-CoA [cytosol] → H+ [cytosol] + Phosphate [cytosol] + ADP [cytosol] + Tetradecenoyl-CoA [peroxisome]
   Genes: PAS_chr3_0822 or PAS_chr2-2_0272

26. fatty acyl-CoA peroxisomal transport via ABC system (FA161COAabcp)
   H2O [cytosol] + ATP [cytosol] + Hexadecenoyl-CoA [cytosol] → H+ [cytosol] + Phosphate [cytosol] + ADP [cytosol] + Hexadecenoyl-CoA [peroxisome]
   Genes: PAS_chr3_0822 or PAS_chr2-2_0272

27. oxidized thioredoxin peroxisomal transport via diffusion (TRDOXtp)
   Oxidized thioredoxin [cytosol] ⇌ Oxidized thioredoxin [peroxisome]

28. reduced thioredoxin peroxisomal transport via diffusion (TRDRDtp)
   Reduced thioredoxin [cytosol] ⇌ Reduced thioredoxin [peroxisome]

29. coenzyme A transport, peroxisomal (COAtp)
   CoA [cytosol] ⇌ CoA [peroxisome]

30. D-Alanine transport to perixosome (DALAxt)
   D-Alanine [cytosol] ⇌ D-Alanine [peroxisome]

31. Diphosphate transporter, peroxisome (PPItx)
   Diphosphate [peroxisome] ⇌ Diphosphate [cytosol]

32. succinate transporter, peroxisome (SUCCtp)
   Succinate [peroxisome] ⇌ Succinate [cytosol]

33. Crotonoyl-CoA transport into peroxisomes via diffusion (B2COAtp)
   Crotonoyl-CoA [peroxisome] ⇌ Crotonoyl-CoA [cytosol]

34. peroxisomal transport of (9Z,12Z,15Z)-Octadecatrienoyl-CoA (FA183COAabcp)
   H2O [cytosol] + ATP [cytosol] + (9Z,12Z,15Z)-Octadecatrienoyl-CoA [cytosol] → H+ [cytosol] + Phosphate [cytosol] + ADP [cytosol] + (9Z,12Z,15Z)-Octadecatrienoyl-CoA [peroxisome]
   Genes: PAS_chr3_0822 or PAS_chr2-2_0272

35. peroxisomal transport of tetracosanoyl-CoA (FA240COAabcp)
   H2O [cytosol] + ATP [cytosol] + Tetracosanoyl-CoA [cytosol] → H+ [cytosol] + Phosphate [cytosol] + ADP [cytosol] + Tetracosanoyl-CoA [peroxisome]
   Genes: PAS_chr3_0822 or PAS_chr2-2_0272

36. peroxisomal transport of hexacosanoyl-CoA (FA260COAabcp)
   H2O [cytosol] + ATP [cytosol] + Hexacosanoyl-CoA [cytosol] → H+ [cytosol] + Phosphate [cytosol] + ADP [cytosol] + Hexacosanoyl-CoA [peroxisome]
   Genes: PAS_chr3_0822 or PAS_chr2-2_0272

37. aspartate-glutamate peroxisomal shuttle (ASPGLUtp)
   L-Aspartate [cytosol] + L-Glutamate [peroxisome] ⇌ L-Glutamate [cytosol] + L-Aspartate [peroxisome]

38. carnitine-acetylcarnitine carrier, peroxisomal (CRNCARtp)
   Carnitine [cytosol] + O-Acetylcarnitine [peroxisome] → O-Acetylcarnitine [cytosol] + Carnitine [peroxisome]

39. ammonia peroxisomal transport (NH4tp)
   Ammonium [cytosol] ⇌ Ammonium [peroxisome]

40. fatty acyl-CoA peroxisomal transport via ABC system (FA182COAabcp)
   H2O [cytosol] + ATP [cytosol] + Octadecynoyl-CoA [cytosol] → H+ [cytosol] + Phosphate [cytosol] + ADP [cytosol] + Octadecynoyl-CoA [peroxisome]
   Genes: PAS_chr3_0822 or PAS_chr2-2_0272

41. Methanol peroxisomal transport (METOHtx)
   Methanol [cytosol] ⇌ Methanol [peroxisome]

42. oxygen peroxisomal transport (O2tx)
   Oxygen [peroxisome] ⇌ Oxygen [cytosol]

43. AMP/ATP transporter, peroxisomal (ATP2tp_H)
   ATP [cytosol] + AMP [peroxisome] + H+ [peroxisome] → H+ [cytosol] + AMP [cytosol] + ATP [peroxisome]
   Genes: PAS_chr4_0347 or PAS_chr4_0122

44. ADP/ATP transporter, peroxisomal (ATPtp_H)
   ATP [cytosol] + H+ [peroxisome] + ADP [peroxisome] → H+ [cytosol] + ADP [cytosol] + ATP [peroxisome]
   Genes: PAS_chr4_0347 or PAS_chr4_0122

45. fatty acid peroxisomal transport via ABC system (FA140COAabcp)
   H2O [cytosol] + ATP [cytosol] + Tetradecanoyl-CoA [cytosol] → H+ [cytosol] + Phosphate [cytosol] + ADP [cytosol] + Tetradecanoyl-CoA [peroxisome]
   Genes: PAS_chr3_0822 or PAS_chr2-2_0272

46. fatty acyl-CoA peroxisomal transport via ABC system (FA160COAabcp)
   H2O [cytosol] + ATP [cytosol] + Palmitoyl-CoA [cytosol] → H+ [cytosol] + Phosphate [cytosol] + ADP [cytosol] + Palmitoyl-CoA [peroxisome]
   Genes: PAS_chr3_0822 or PAS_chr2-2_0272

47. fatty acyl-CoA transport via ABC system (FA180COAabcp)
   H2O [cytosol] + ATP [cytosol] + Stearoyl-CoA [cytosol] → H+ [cytosol] + Phosphate [cytosol] + ADP [cytosol] + Stearoyl-CoA [peroxisome]
   Genes: PAS_chr3_0822 or PAS_chr2-2_0272

48. fatty acyl-CoA peroxisomal transport via ABC system (FA181COAabcp)
   H2O [cytosol] + ATP [cytosol] + Octadecenoyl-CoA [cytosol] → H+ [cytosol] + Phosphate [cytosol] + ADP [cytosol] + Octadecenoyl-CoA [peroxisome]
   Genes: PAS_chr3_0822 or PAS_chr2-2_0272

49. H2O transport, peroxisomal (H2Otp)
   H2O [cytosol] ⇌ H2O [peroxisome]

50. Dihydroxyacetone peroxisomal transport (DHAtx)
   Dihydroxyacetone [peroxisome] ⇌ Dihydroxyacetone [cytosol]

51. Glyceraldehyde 3-phosphate peroxisomal transport (G3Ptx)
   Glyceraldehyde 3-phosphate [peroxisome] ⇌ Glyceraldehyde 3-phosphate [cytosol]

52. formaldehyde peroxisomal transport (FALDtx)
   Formaldehyde [peroxisome] ⇌ Formaldehyde [cytosol]

53. xylulose-5-phosphate transport (XU5Ptx)
   D-Xylulose 5-phosphate [cytosol] ⇌ D-Xylulose 5-phosphate [peroxisome]

54. peroxisomal transport of eicosanoyl-CoA (FA200COAabcp)
   H2O [cytosol] + ATP [cytosol] + Eicosanoyl-CoA [cytosol] → H+ [cytosol] + Phosphate [cytosol] + ADP [cytosol] + Eicosanoyl-CoA [peroxisome]
   Genes: PAS_chr3_0822 or PAS_chr2-2_0272

55. peroxisomal transport of docosanoyl-CoA (FA220COAabcp)
   H2O [cytosol] + ATP [cytosol] + Docosanoyl-CoA [cytosol] → H+ [cytosol] + Phosphate [cytosol] + ADP [cytosol] + Docosanoyl-CoA [peroxisome]
   Genes: PAS_chr3_0822 or PAS_chr2-2_0272

56. Dihydroxyacetone phosphate transport from peroxisomes (DHAPtx)
   Dihydroxyacetone phosphate [peroxisome] ⇌ Dihydroxyacetone phosphate [cytosol]

57. Tetradecanoate transport out of peroxisome (FA140tpc)
   tetradecanoate [peroxisome] → tetradecanoate [cytosol]

58. Tetradecenoate transport out of peroxisome (FA141tpc)
   tetradecenoate [peroxisome] → tetradecenoate [cytosol]

59. Hexadecanoate transport out of peroxisome (FA160tpc)
   Hexadecanoate [peroxisome] → Hexadecanoate [cytosol]

60. Hexadecenoate transport out of peroxisome (FA161tpc)
   Hexadecenoate [peroxisome] → Hexadecenoate [cytosol]

61. Octadecanoate transport out of peroxisome (FA180tpc)
   octadecanoate [peroxisome] → octadecanoate [cytosol]

62. Octadecenoate transport out of peroxisome (FA181tpc)
   octadecenoate [peroxisome] → octadecenoate [cytosol]

63. Octadecadienoate transport out of peroxisome (FA182tpc)
   octadecadienoate [peroxisome] → octadecadienoate [cytosol]

64. Octadecadienoate transport out of peroxisome (FA183tpc)
   (9Z,12Z,15Z)-Octadecatrienoic acid [peroxisome] → (9Z,12Z,15Z)-Octadecatrienoic acid [cytosol]

65. Hexacosanoate transport out of peroxisome (FA260tpc)
   hexacosanoate [peroxisome] → hexacosanoate [cytosol]